One subsystem of filtered-Reactions.tbl (DriesClose/Validation-PaRMMoSaHN), a genome-scale metabolic model of an organism or community that the file does not name: 6 reactions and 5 genes.

1. acetyl-CoA:L-serine O-acetyltransferase, EC 2.3.1.30
   Acetyl-CoA + L-Serine => CoA + O-Acetyl-L-serine  (cytosol)
   Genes: MAHDIM_10780

2. O3-acetyl-L-serine:hydrogen-sulfide 2-amino-2-carboxyethyltransferase, EC 2.5.1.47
   O-Acetyl-L-serine + H2S => Acetate + L-Cysteine  (cytosol)
   Genes: MAHDIM_02975 or MAHDIM_04660

3. O3-Acetyl-L-serine acetate-lyase (adding hydrogen sulfide), EC 2.5.1.47
   O-Acetyl-L-serine + H2S2O3 <=> H+ + Acetate + S-sulfocysteine  (cytosol)
   Genes: MAHDIM_02975 or MAHDIM_04660

4. cysteine synthase (Selenide), EC 2.5.1.47
   O-Acetyl-L-serine + Selenide <=> H+ + Acetate + L-Selenocysteine  (cytosol)
   Genes: MAHDIM_02975 or MAHDIM_04660

5. O3-Acetyl-L-serine acetate-lyase (adding hydrogen sulfide), EC 2.5.1.47
   O-Acetyl-L-serine + Selenide => H+ + Acetate + Selenocysteine  (cytosol)
   Genes: MAHDIM_02975 or MAHDIM_04660

6. O3-acetyl-L-serine:thiosulfate 2-amino-2-carboxyethyltransferase (reducing, L-cysteine-forming), EC 2.5.1.49
   O-Acetyl-L-serine + H2S2O3 + trdrd => H+ + Acetate + L-Cysteine + Sulfite + trdox  (cytosol)
   Genes: MAHDIM_00730 or MAHDIM_02975 or MAHDIM_04655 or MAHDIM_04660

Genes: MAHDIM_10780, MAHDIM_02975, MAHDIM_04660, MAHDIM_00730, MAHDIM_04655

Subsystem: L-cysteine biosynthesis I